Pathway: Butanoate metabolism - Bacillus pumilus MTCC B6033
KEGG pathway bpum00650
Organism: Bacillus pumilus MTCC B6033 (Prokaryotes > Bacteria > Bacilli > Bacillus)
The steps and any description are KEGG's general ones. This genome's genes are matched to them by orthology.
Only part of this genome's gene assignments is listed here.
Class: Metabolism > Carbohydrate metabolism

GABA (gamma-Aminobutyrate) shunt (module M00027, partly present):
1) L-Glutamate => 4-Aminobutanoate. Reaction R00261.
2) 4-Aminobutanoate <=> Succinate semialdehyde. 4-Aminobutanoate + 2-Oxoglutarate <=> Succinate semialdehyde + L-Glutamate (R01648, EC 2.6.1.19). Catalysed by 4-aminobutyrate aminotransferase / (S)-3-amino-2-methylpropionate transaminase / 5-aminovalerate transaminase: BW16_02180.
3) Succinate semialdehyde => Succinate. Succinate semialdehyde + NAD+ + H2O <=> Succinate + NADH + H+ (R00713, EC 1.2.1.16). Catalysed by succinate-semialdehyde dehydrogenase / glutarate-semialdehyde dehydrogenase: gabD (BW16_02190). Alternatively: Succinate semialdehyde + NADP+ + H2O <=> Succinate + NADPH + H+ (R00714, EC 1.2.1.16, 1.2.1.79). Catalysed by succinate-semialdehyde dehydrogenase / glutarate-semialdehyde dehydrogenase: gabD.

Further reactions:
* Acetyl-CoA <=> Acetoacetyl-CoA. 2 Acetyl-CoA <=> CoA + Acetoacetyl-CoA (R00238, EC 2.3.1.9). Catalysed by acetyl-CoA C-acetyltransferase: BW16_12880, BW16_17880.
* Acetoacetyl-CoA <=> Acetoacetate. Acetoacetyl-CoA + Acetate <=> Acetoacetate + Acetyl-CoA (R01359, EC 2.8.3.8). Catalysed by acetate CoA/acetoacetate CoA-transferase alpha subunit: BW16_03380; acetate CoA/acetoacetate CoA-transferase beta subunit: BW16_03385.
* Succinate <=> Fumarate. Quinone + Succinate <=> Hydroquinone + Fumarate (R02164, EC 1.3.5.1). Catalysed by succinate dehydrogenase flavoprotein subunit: sdhA (BW16_13530); succinate dehydrogenase iron-sulfur subunit: sdhB (BW16_13525); succinate dehydrogenase cytochrome b subunit: BW16_13535.
* (R)-Malate <=> Pyruvate. (R)-Malate + NAD+ <=> Pyruvate + CO2 + NADH + H+ (R00215, EC 1.1.1.83). Catalysed by tartrate dehydrogenase/decarboxylase / D-malate dehydrogenase: BW16_02390.
* Pyruvate => (S)-2-Acetolactate. (S)-2-Acetolactate + CO2 <=> 2 Pyruvate (R00226, EC 2.2.1.6). Catalysed by acetolactate synthase I/II/III large subunit: BW16_01830, BW16_13370, BW16_17440; acetolactate synthase I/III small subunit: BW16_13365.
* (S)-2-Acetolactate => (R)-Acetoin. (S)-2-Acetolactate <=> (R)-Acetoin + CO2 (R02948, EC 4.1.1.5). Catalysed by acetolactate decarboxylase: BW16_17445.
* (R)-Acetoin <=> (R,R)-Butane-2,3-diol. (R,R)-Butane-2,3-diol + NAD+ <=> (R)-Acetoin + NADH + H+ (R02946, EC 1.1.1.4). Catalysed by (R,R)-butanediol dehydrogenase / meso-butanediol dehydrogenase / diacetyl reductase: BW16_12755.
* Diacetyl => (R)-Acetoin. (R)-Acetoin + NAD+ <=> Diacetyl + NADH + H+ (R02855, EC 1.1.1.303). Catalysed by (R,R)-butanediol dehydrogenase / meso-butanediol dehydrogenase / diacetyl reductase: BW16_12755.
* Butanoyl-CoA <=> Butanoylphosphate. Butanoyl-CoA + Orthophosphate <=> CoA + Butanoylphosphate (R01174, EC 2.3.1.19). Catalysed by phosphate butyryltransferase: BW16_11655.
* Butanoyl-CoA => Crotonoyl-CoA. Butanoyl-CoA + FAD <=> FADH2 + Crotonoyl-CoA (R01175, EC 1.3.8.1). Catalysed by butyryl-CoA dehydrogenase: BW16_17865.
* Butanoyl-CoA <=> Butanoic acid. Butanoyl-CoA + Acetate <=> Butanoic acid + Acetyl-CoA (R01179, EC 2.8.3.8). Catalysed by acetate CoA/acetoacetate CoA-transferase alpha subunit: BW16_03380; acetate CoA/acetoacetate CoA-transferase beta subunit: BW16_03385.
* Butanoic acid <=> Butanoylphosphate. ATP + Butanoic acid <=> ADP + Butanoylphosphate (R01688, EC 2.7.2.7). Catalysed by butyrate kinase: BW16_11645.
* Crotonoyl-CoA <=> (S)-3-Hydroxybutanoyl-CoA. (S)-3-Hydroxybutanoyl-CoA <=> Crotonoyl-CoA + H2O (R03026, EC 4.2.1.150). Catalysed by short-chain-enoyl-CoA hydratase: BW16_09785.
* (S)-3-Hydroxybutanoyl-CoA <=> Acetoacetyl-CoA. (S)-3-Hydroxybutanoyl-CoA + NAD+ <=> Acetoacetyl-CoA + NADH + H+ (R01975, EC 1.1.1.35). Catalysed by 3-hydroxyacyl-CoA dehydrogenase: BW16_15895.
* (S)-3-Hydroxybutanoyl-CoA <=> Acetoacetyl-CoA. (S)-3-Hydroxybutanoyl-CoA + NADP+ <=> Acetoacetyl-CoA + NADPH + H+ (R01976, EC 1.1.1.157). Catalysed by 3-hydroxybutyryl-CoA dehydrogenase: BW16_17875.
* (R)-3-Hydroxybutanoyl-CoA <=> Crotonoyl-CoA. (R)-3-Hydroxybutanoyl-CoA <=> Crotonoyl-CoA + H2O (R03027, EC 4.2.1.55). Catalysed by 3-hydroxybutyryl-CoA dehydratase: BW16_01325.
* meso-2,3-Butanediol <=> (S)-Acetoin. meso-2,3-Butanediol + NAD+ <=> (S)-Acetoin + NADH + H+ (R10504, EC 1.1.1.-). Catalysed by (R,R)-butanediol dehydrogenase / meso-butanediol dehydrogenase / diacetyl reductase: BW16_12755.
